AGORA2 Blautia torques ERR1022325: O-glycan degradation
Organism: Blautia torques ERR1022325
15 reactions.

1. Beta-galactosidase, mucin-type O-glycans, extracellular (GALASE_OGLYCAN1e), EC 3.2.1.23
   F1alpha + H2O → Core 6 + D-Galactose  (extracellular space)

2. N-acetylglucosaminidase, mucin-type O-glycans, extracellular (GLCNACASE_OGLYCAN1e), EC 3.2.1.49
   Core 6 + H2O → Tn antigen + N-acetyl-D-glucosamine  (extracellular space)

3. N-acetylgalactosaminidase, mucin-type O-glycans, extracellular (GALNACASE_OGLYCAN1e), EC 3.2.1.49
   Tn antigen + H2O → protein-linked serine or threonine residue (O-glycosylation site) + N-acetyl-D-galactosamine  (extracellular space)

4. Beta-galactosidase, mucin-type O-glycans, extracellular (GALASE_OGLYCAN3e), EC 3.2.1.23
   Core 8 + H2O → Tn antigen + D-Galactose  (extracellular space)

5. N-acetylgalactosaminidase, mucin-type O-glycans, extracellular (GALNACASE_OGLYCAN2e), EC 3.2.1.49
   Core 5 + H2O → Tn antigen + N-acetyl-D-galactosamine  (extracellular space)

6. N-acetylgalactosaminidase, mucin-type O-glycans, extracellular (GALNACASE_OGLYCAN3e), EC 3.2.1.49
   Core 7 + H2O → Tn antigen + N-acetyl-D-galactosamine  (extracellular space)

7. N-acetylglucosaminidase, mucin-type O-glycans, extracellular (GLCNACASE_OGLYCAN2e), EC 3.2.1.49
   GlcNAc-alpha-1,4-Core 2 + H2O → N-acetyl-D-glucosamine + Core 2  (extracellular space)

8. N-acetylglucosaminidase, mucin-type O-glycans, extracellular (GLCNACASE_OGLYCAN3e), EC 3.2.1.49
   Core 2 + H2O → T antigen (core 1) + N-acetyl-D-glucosamine  (extracellular space)

9. Beta-galactosidase, mucin-type O-glycans, extracellular (GALASE_OGLYCAN2e), EC 3.2.1.23
   T antigen (core 1) + H2O → Tn antigen + D-Galactose  (extracellular space)

10. N-acetylglucosaminidase, mucin-type O-glycans, extracellular (GLCNACASE_OGLYCAN4e), EC 3.2.1.49
   GlcNAc-alpha-1,4-Core 1 + H2O → T antigen (core 1) + N-acetyl-D-glucosamine  (extracellular space)

11. N-acetylglucosaminidase, mucin-type O-glycans, extracellular (GLCNACASE_OGLYCAN5e), EC 3.2.1.49
   Core 4 + H2O → N-acetyl-D-glucosamine + Core 3  (extracellular space)

12. N-acetylglucosaminidase, mucin-type O-glycans, extracellular (GLCNACASE_OGLYCAN6e), EC 3.2.1.49
   Core 3 + H2O → Tn antigen + N-acetyl-D-glucosamine  (extracellular space)

13. Sialidase, mucin-type O-glycans, extracellular (SIAASE_OGLYCAN1e), EC 3.2.1.18
   H2O + sialyl-Tn antigen → Tn antigen + N-acetylneuraminate  (extracellular space)

14. Sialidase, mucin-type O-glycans, extracellular (SIAASE_OGLYCAN2e), EC 3.2.1.18
   disialyl-T antigen + H2O → N-acetylneuraminate + sialyl-T antigen  (extracellular space)

15. Sialidase, mucin-type O-glycans, extracellular (SIAASE_OGLYCAN3e), EC 3.2.1.18
   H2O + sialyl-T antigen → T antigen (core 1) + N-acetylneuraminate  (extracellular space)